Cacetobut_824Reg (ErlonMendes/Engenharia-Quimica-MATLAB): Pyruvate metabolism
Organism: Clostridium acetobutylicum ATCC 824
7 reactions.
The model file names no subsystems; reactions are grouped by the subsystem or pathway that their identifiers have in BiGG, VMH, KEGG or MetaCyc, so a group may be only a fragment of its pathway.

- H+ + Acetoacetate → CO2 + Acetone in the cytoplasm. ADCi, no gene assigned.
- NAD+ + D-Lactate ⇌ H+ + Pyruvate + NADH in the cytoplasm. D-lactate dehydrogenase (EC 1.1.1.28), no gene assigned.
- Pyruvate + Thiamine diphosphate → CO2 + Hydroxy ethyl Thiamin diphosphate in the cytoplasm. Pyruvate decarboxylase (EC 4.1.1.1), no gene assigned.
- Pyruvate + CoA ⇌ Acetyl-CoA + Formate in the cytoplasm. PFLr, no gene assigned. Closed in the default model.
- NAD+ + CoA + Acetaldehyde ⇌ H+ + NADH + Acetyl-CoA in the cytoplasm. Acetaldehyde dehydrogenase (acetylating) (EC 1.2.1.10), no gene assigned.
- ATP C10H12N5O13P3 [cytoplasm] + H2O [cytoplasm] + Sodium [cytoplasm] → ADP C10H12N5O10P2 [cytoplasm] + H+ [cytoplasm] + Phosphate [cytoplasm] + Sodium [extracellular]. Sodium transport out via ABC system (EC 3.6.3.15, 3.6.3.7), no gene assigned.
- H+ + NADH + Acetaldehyde ⇌ NAD+ + Ethanol in the cytoplasm. Alcohol dehydrogenase (ethanol) (EC 1.1.1.1, 1.1.1.71), no gene assigned.